A KEGG organism pathway
Organism: Brucella abortus bv. 1 9-941 (Prokaryotes > Bacteria > Alphaproteobacteria > Brucella)
Derived from the reference map by orthology, which does not show that the pathway is active here.

## Reactions
Malonyl-CoA + Acyl-carrier protein => Malonyl-[acyl-carrier protein]. Malonyl-CoA + Acyl-carrier protein <=> CoA + Malonyl-[acyl-carrier protein] (R01626, EC 2.3.1.39). Catalysed by [acyl-carrier-protein] S-malonyltransferase: fabD (BruAb1_0479).
Apo-[acyl-carrier protein] => Acyl-carrier protein. CoA + Apo-[acyl-carrier protein] <=> Adenosine 3',5'-bisphosphate + Acyl-carrier protein (R01625, EC 2.7.8.7). Catalysed by holo-[acyl-carrier protein] synthase: acpS (BruAb1_0676).

## Other genes on the map
acpP (BruAb1_0481): AcpP, acyl carrier protein [K02078]

The pathway described above: Mycolic acid biosynthesis - Brucella abortus bv. 1 9-941
KEGG pathway bmb00074
Class: Metabolism > Lipid metabolism
